Biosynthesis of amino acids - Desulfomicrobium baculatum
KEGG pathway dba01230
Organism: Desulfomicrobium baculatum (Prokaryotes > Bacteria > Thermodesulfobacteriota > Desulfomicrobium)
Projected from a reference pathway through KEGG orthologs, so not all of it need apply to this organism.
Class: Pathway map

This map presents a modular architecture of the biosynthesis pathways of twenty amino acids, which may be viewed as consisting of the core part and its extensions. The core part is the KEGG module for conversion of three-carbon compounds from glyceraldehyde-3P to pyruvate, together with the pathways around serine and glycine. This KEGG module is the most conserved one in the KEGG MODULE database and is found in almost all the completely sequenced genomes. The extensions are the pathways containing the reaction modules RM001, RM033, RM032, and RM002 for biosynthesis of branched-chain amino acids (left) and basic amino acids (bottom), and the pathways for biosynthesis of histidine and aromatic amino acids (top right). It is interesting to note that the so-called essential amino acids that cannot be synthesized in human and other organisms generally appear in these extensions. Furthermore, the bottom extension of basic amino acids appears to be most divergent containing multiple pathways for lysine biosynthesis and multiple gene sets for arginine biosynthesis.

Valine/isoleucine biosynthesis, pyruvate => valine / 2-oxobutanoate => isoleucine (module M00019, complete in this genome):
1) Pyruvate => (S)-2-Acetolactate. (S)-2-Acetolactate + CO2 <=> 2 Pyruvate (R00226, EC 2.2.1.6). Catalysed by acetolactate synthase I/II/III large subunit: Dbac_0408, Dbac_1631; acetolactate synthase I/III small subunit: Dbac_0409, Dbac_1630, Dbac_2685.
2) (S)-2-Acetolactate <=> 3-Hydroxy-3-methyl-2-oxobutanoic acid (R05071, EC 1.1.1.86). Catalysed by ketol-acid reductoisomerase: Dbac_0410.
3) 3-Hydroxy-3-methyl-2-oxobutanoic acid => (R)-2,3-Dihydroxy-3-methylbutanoate. (R)-2,3-Dihydroxy-3-methylbutanoate + NADP+ <=> 3-Hydroxy-3-methyl-2-oxobutanoic acid + NADPH + H+ (R04440, EC 1.1.1.86). Catalysed by ketol-acid reductoisomerase: Dbac_0410.
- Alternative to steps 2-3: (S)-2-Acetolactate => (R)-2,3-Dihydroxy-3-methylbutanoate. (R)-2,3-Dihydroxy-3-methylbutanoate + NADP+ <=> (S)-2-Acetolactate + NADPH + H+ (R04439, EC 1.1.1.86). Catalysed by ketol-acid reductoisomerase: Dbac_0410.
4) (R)-2,3-Dihydroxy-3-methylbutanoate => 3-Methyl-2-oxobutanoic acid. (R)-2,3-Dihydroxy-3-methylbutanoate <=> 3-Methyl-2-oxobutanoic acid + H2O (R04441, EC 4.2.1.9). Catalysed by dihydroxy-acid dehydratase: Dbac_3112.
5) 3-Methyl-2-oxobutanoic acid <=> L-Valine. L-Valine + 2-Oxoglutarate <=> 3-Methyl-2-oxobutanoic acid + L-Glutamate (R01214, EC 2.6.1.42). Catalysed by branched-chain amino acid aminotransferase: Dbac_0183, Dbac_0193, Dbac_1756.
6) New starting compound: 2-Oxobutanoate => (S)-2-Aceto-2-hydroxybutanoate. Pyruvate + 2-Oxobutanoate <=> (S)-2-Aceto-2-hydroxybutanoate + CO2 (R08648, EC 2.2.1.6). Catalysed by acetolactate synthase I/II/III large subunit: Dbac_0408, Dbac_1631; acetolactate synthase I/III small subunit: Dbac_0409, Dbac_1630, Dbac_2685.
7) (S)-2-Aceto-2-hydroxybutanoate <=> (R)-3-Hydroxy-3-methyl-2-oxopentanoate (R05069, EC 1.1.1.86). Catalysed by ketol-acid reductoisomerase: Dbac_0410.
8) (R)-3-Hydroxy-3-methyl-2-oxopentanoate => (R)-2,3-Dihydroxy-3-methylpentanoate. (R)-2,3-Dihydroxy-3-methylpentanoate + NADP+ <=> (R)-3-Hydroxy-3-methyl-2-oxopentanoate + NADPH + H+ (R05068, EC 1.1.1.86). Catalysed by ketol-acid reductoisomerase: Dbac_0410.
9) (R)-2,3-Dihydroxy-3-methylpentanoate => (S)-3-Methyl-2-oxopentanoic acid. (R)-2,3-Dihydroxy-3-methylpentanoate <=> (S)-3-Methyl-2-oxopentanoic acid + H2O (R05070, EC 4.2.1.9). Catalysed by dihydroxy-acid dehydratase: Dbac_3112.
10) (S)-3-Methyl-2-oxopentanoic acid <=> L-Isoleucine. L-Isoleucine + 2-Oxoglutarate <=> (S)-3-Methyl-2-oxopentanoic acid + L-Glutamate (R02199, EC 2.6.1.42). Catalysed by branched-chain amino acid aminotransferase: Dbac_0183, Dbac_0193, Dbac_1756.

Lysine biosynthesis, DAP aminotransferase pathway, aspartate => lysine (module M00527, complete in this genome):
1) L-Aspartate => 4-Phospho-L-aspartate. ATP + L-Aspartate <=> ADP + 4-Phospho-L-aspartate (R00480, EC 2.7.2.4). Catalysed by aspartate kinase: Dbac_0700, Dbac_1347.
2) 4-Phospho-L-aspartate => L-Aspartate 4-semialdehyde. L-Aspartate 4-semialdehyde + Orthophosphate + NADP+ <=> 4-Phospho-L-aspartate + NADPH + H+ (R02291, EC 1.2.1.11). Catalysed by aspartate-semialdehyde dehydrogenase: Dbac_1757.
3) L-Aspartate 4-semialdehyde => (2S,4S)-4-Hydroxy-2,3,4,5-tetrahydrodipicolinate. L-Aspartate 4-semialdehyde + Pyruvate <=> (2S,4S)-4-Hydroxy-2,3,4,5-tetrahydrodipicolinate + H2O (R10147, EC 4.3.3.7). Catalysed by 4-hydroxy-tetrahydrodipicolinate synthase: Dbac_0647.
4) (2S,4S)-4-Hydroxy-2,3,4,5-tetrahydrodipicolinate => 2,3,4,5-Tetrahydrodipicolinate. 2,3,4,5-Tetrahydrodipicolinate + NAD+ + H2O <=> (2S,4S)-4-Hydroxy-2,3,4,5-tetrahydrodipicolinate + NADH + H+ (R04198, EC 1.17.1.8). Catalysed by 4-hydroxy-tetrahydrodipicolinate reductase: Dbac_1152, Dbac_2077. Alternatively: 2,3,4,5-Tetrahydrodipicolinate + NADP+ + H2O <=> (2S,4S)-4-Hydroxy-2,3,4,5-tetrahydrodipicolinate + NADPH + H+ (R04199, EC 1.17.1.8). Catalysed by 4-hydroxy-tetrahydrodipicolinate reductase: Dbac_1152, Dbac_2077.
5) 2,3,4,5-Tetrahydrodipicolinate => LL-2,6-Diaminoheptanedioate. LL-2,6-Diaminoheptanedioate + 2-Oxoglutarate <=> 2,3,4,5-Tetrahydrodipicolinate + L-Glutamate + H2O (R07613, EC 2.6.1.83). Catalysed by LL-diaminopimelate aminotransferase: Dbac_0704.
6) LL-2,6-Diaminoheptanedioate <=> meso-2,6-Diaminoheptanedioate (R02735, EC 5.1.1.7). Catalysed by diaminopimelate epimerase: Dbac_0648.
7) meso-2,6-Diaminoheptanedioate => L-Lysine. meso-2,6-Diaminoheptanedioate <=> L-Lysine + CO2 (R00451, EC 4.1.1.20). Catalysed by diaminopimelate decarboxylase: Dbac_1468.

Tryptophan biosynthesis, chorismate => tryptophan (module M00023, complete in this genome):
1) Chorismate => Anthranilate. Chorismate + Ammonia <=> Anthranilate + Pyruvate + H2O (R00985, EC 4.1.3.27). Catalysed by anthranilate synthase component I: Dbac_2812; anthranilate synthase component II: Dbac_2813. Alternatively: Chorismate + L-Glutamine <=> Anthranilate + Pyruvate + L-Glutamate (R00986, EC 4.1.3.27). Catalysed by anthranilate synthase component I: Dbac_2812; anthranilate synthase component II: Dbac_2813.
2) Anthranilate => N-(5-Phospho-D-ribosyl)anthranilate. N-(5-Phospho-D-ribosyl)anthranilate + Diphosphate <=> Anthranilate + 5-Phospho-alpha-D-ribose 1-diphosphate (R01073, EC 2.4.2.18). Catalysed by anthranilate phosphoribosyltransferase: Dbac_2814.
3) N-(5-Phospho-D-ribosyl)anthranilate <=> 1-(2-Carboxyphenylamino)-1-deoxy-D-ribulose 5-phosphate (R03509, EC 5.3.1.24). Catalysed by phosphoribosylanthranilate isomerase: Dbac_2816, Dbac_3336.
4) 1-(2-Carboxyphenylamino)-1-deoxy-D-ribulose 5-phosphate => Indoleglycerol phosphate. 1-(2-Carboxyphenylamino)-1-deoxy-D-ribulose 5-phosphate <=> Indoleglycerol phosphate + CO2 + H2O (R03508, EC 4.1.1.48). Catalysed by indole-3-glycerol phosphate synthase: Dbac_2815.
5) Indoleglycerol phosphate => L-Tryptophan. L-Serine + Indoleglycerol phosphate <=> L-Tryptophan + D-Glyceraldehyde 3-phosphate + H2O (R02722, EC 4.2.1.20). Catalysed by tryptophan synthase alpha chain: Dbac_2818; tryptophan synthase beta chain: Dbac_0961, Dbac_2817.

Glycolysis, core module involving three-carbon compounds (module M00002, complete in this genome):
1) Glycerone phosphate <=> D-Glyceraldehyde 3-phosphate. D-Glyceraldehyde 3-phosphate <=> Glycerone phosphate (R01015, EC 5.3.1.1). Catalysed by triosephosphate isomerase (TIM): Dbac_0880.
2) D-Glyceraldehyde 3-phosphate <=> 3-Phospho-D-glyceroyl phosphate. D-Glyceraldehyde 3-phosphate + Orthophosphate + NAD+ <=> 3-Phospho-D-glyceroyl phosphate + NADH + H+ (R01061, EC 1.2.1.12). Catalysed by glyceraldehyde 3-phosphate dehydrogenase (phosphorylating): Dbac_0093, Dbac_2892.
3) 3-Phospho-D-glyceroyl phosphate <=> 3-Phospho-D-glycerate. ATP + 3-Phospho-D-glycerate <=> ADP + 3-Phospho-D-glyceroyl phosphate (R01512, EC 2.7.2.3). Catalysed by phosphoglycerate kinase: Dbac_0879.
4) 3-Phospho-D-glycerate <=> 2-Phospho-D-glycerate. 2-Phospho-D-glycerate <=> 3-Phospho-D-glycerate (R01518, EC 5.4.2.12). Catalysed by 2,3-bisphosphoglycerate-independent phosphoglycerate mutase: Dbac_0799; 2,3-bisphosphoglycerate-independent phosphoglycerate mutase: Dbac_3387.
5) 2-Phospho-D-glycerate <=> Phosphoenolpyruvate. 2-Phospho-D-glycerate <=> Phosphoenolpyruvate + H2O (R00658, EC 4.2.1.11). Catalysed by enolase 1/2/3: Dbac_3222.
6) Phosphoenolpyruvate => Pyruvate. ATP + Pyruvate <=> ADP + Phosphoenolpyruvate (R00200, EC 2.7.1.40). Catalysed by pyruvate kinase: Dbac_3014.

Ornithine biosynthesis, glutamate => ornithine (module M00028, complete in this genome):
1) L-Glutamate => N-Acetyl-L-glutamate. Acetyl-CoA + L-Glutamate <=> CoA + N-Acetyl-L-glutamate (R00259, EC 2.3.1.1). Catalysed by amino-acid N-acetyltransferase: Dbac_1857; glutamate N-acetyltransferase / amino-acid N-acetyltransferase: Dbac_3188; N-acetylglutamate synthase: Dbac_0878.
2) N-Acetyl-L-glutamate => N-Acetyl-L-glutamate 5-phosphate. ATP + N-Acetyl-L-glutamate <=> ADP + N-Acetyl-L-glutamate 5-phosphate (R02649, EC 2.7.2.8). Catalysed by acetylglutamate kinase: Dbac_1101.
3) N-Acetyl-L-glutamate 5-phosphate => N-Acetyl-L-glutamate 5-semialdehyde. N-Acetyl-L-glutamate 5-semialdehyde + Orthophosphate + NADP+ <=> N-Acetyl-L-glutamate 5-phosphate + NADPH + H+ (R03443, EC 1.2.1.38). Catalysed by N-acetyl-gamma-glutamyl-phosphate reductase: Dbac_3128.
4) N-Acetyl-L-glutamate 5-semialdehyde => N-Acetylornithine. N-Acetylornithine + 2-Oxoglutarate <=> N-Acetyl-L-glutamate 5-semialdehyde + L-Glutamate (R02283, EC 2.6.1.11). Catalysed by acetylornithine/N-succinyldiaminopimelate aminotransferase: Dbac_2872.
5) N-Acetylornithine => L-Ornithine. N-Acetylornithine + L-Glutamate <=> L-Ornithine + N-Acetyl-L-glutamate (R02282, EC 2.3.1.35). Catalysed by glutamate N-acetyltransferase / amino-acid N-acetyltransferase: Dbac_3188.

Pentose phosphate pathway, non-oxidative phase, fructose-6P => ribose-5P (module M00007, complete in this genome):
1) D-Fructose 6-phosphate + D-Glyceraldehyde 3-phosphate <=> D-Erythrose 4-phosphate + D-Xylulose 5-phosphate (R01067, EC 2.2.1.1). Catalysed by transketolase: Dbac_1865.
2) D-Erythrose 4-phosphate + D-Fructose 6-phosphate <=> Sedoheptulose 7-phosphate + D-Glyceraldehyde 3-phosphate. Sedoheptulose 7-phosphate + D-Glyceraldehyde 3-phosphate <=> D-Erythrose 4-phosphate + D-Fructose 6-phosphate (R08575, EC 2.2.1.2). Catalysed by transaldolase: Dbac_1454.
3) Sedoheptulose 7-phosphate + D-Glyceraldehyde 3-phosphate <=> D-Ribose 5-phosphate + D-Xylulose 5-phosphate (R01641, EC 2.2.1.1). Catalysed by transketolase: Dbac_1865.
4) D-Xylulose 5-phosphate <=> D-Ribulose 5-phosphate. D-Ribulose 5-phosphate <=> D-Xylulose 5-phosphate (R01529, EC 5.1.3.1). Catalysed by ribulose-phosphate 3-epimerase: Dbac_2395.
5) D-Ribulose 5-phosphate <=> D-Ribose 5-phosphate. D-Ribose 5-phosphate <=> D-Ribulose 5-phosphate (R01056, EC 5.3.1.6). Catalysed by ribose 5-phosphate isomerase B: Dbac_1864.

Citrate cycle, first carbon oxidation, oxaloacetate => 2-oxoglutarate (module M00010, complete in this genome):
1) Oxaloacetate + Acetyl-CoA => Citrate. Citrate + CoA <=> Acetyl-CoA + H2O + Oxaloacetate (R00351, EC 2.3.3.1). Catalysed by citrate synthase: Dbac_1476.
2) Citrate => Isocitrate. Citrate <=> cis-Aconitate + H2O (R01325, EC 4.2.1.3). Catalysed by aconitate hydratase: Dbac_3193. Then: Isocitrate <=> cis-Aconitate + H2O (R01900, EC 4.2.1.3). Catalysed by aconitate hydratase: Dbac_3193. Alternatively: Citrate <=> Isocitrate (R01324, EC 4.2.1.3). Catalysed by aconitate hydratase: Dbac_3193.
3) Isocitrate => 2-Oxoglutarate. Isocitrate + NADP+ <=> Oxalosuccinate + NADPH + H+ (R01899, EC 1.1.1.42). Catalysed by isocitrate dehydrogenase: Dbac_1985. Then: Oxalosuccinate <=> 2-Oxoglutarate + CO2 (R00268, EC 1.1.1.42). Catalysed by isocitrate dehydrogenase: Dbac_1985. Alternatively: Isocitrate + NADP+ <=> 2-Oxoglutarate + CO2 + NADPH + H+ (R00267, EC 1.1.1.42). Catalysed by isocitrate dehydrogenase: Dbac_1985.

Proline biosynthesis, glutamate => proline (module M00015, complete in this genome):
1) L-Glutamate => L-Glutamyl 5-phosphate. ATP + L-Glutamate <=> ADP + L-Glutamyl 5-phosphate (R00239, EC 2.7.2.11). Catalysed by glutamate 5-kinase: Dbac_3420.
2) L-Glutamyl 5-phosphate => L-Glutamate 5-semialdehyde. L-Glutamate 5-semialdehyde + Orthophosphate + NADP+ <=> L-Glutamyl 5-phosphate + NADPH + H+ (R03313, EC 1.2.1.41). Catalysed by glutamate-5-semialdehyde dehydrogenase: Dbac_1503.
3) L-Glutamate 5-semialdehyde => (S)-1-Pyrroline-5-carboxylate. L-Glutamate 5-semialdehyde <=> (S)-1-Pyrroline-5-carboxylate + H2O (R03314). Non-enzymatic.
4) (S)-1-Pyrroline-5-carboxylate => L-Proline. L-Proline + NADP+ <=> (S)-1-Pyrroline-5-carboxylate + NADPH + H+ (R01251, EC 1.5.1.2). Catalysed by pyrroline-5-carboxylate reductase: Dbac_2889.

Arginine biosynthesis, ornithine => arginine (module M00844, complete in this genome):
1) Carbamoyl phosphate + L-Ornithine => L-Citrulline. Carbamoyl phosphate + L-Ornithine <=> Orthophosphate + L-Citrulline (R01398, EC 2.1.3.3). Catalysed by ornithine carbamoyltransferase: Dbac_0246, Dbac_2176.
2) L-Citrulline + L-Aspartate => N-(L-Arginino)succinate. ATP + L-Citrulline + L-Aspartate <=> AMP + Diphosphate + N-(L-Arginino)succinate (R01954, EC 6.3.4.5). Catalysed by argininosuccinate synthase: Dbac_0247.
3) N-(L-Arginino)succinate => L-Arginine + Fumarate. N-(L-Arginino)succinate <=> Fumarate + L-Arginine (R01086, EC 4.3.2.1). Catalysed by argininosuccinate lyase: Dbac_0248.

Cysteine biosynthesis, serine => cysteine (module M00021, complete in this genome):
1) L-Serine => O-Acetyl-L-serine. L-Serine + Acetyl-CoA <=> O-Acetyl-L-serine + CoA (R00586, EC 2.3.1.30). Catalysed by serine O-acetyltransferase: Dbac_1637.
2) O-Acetyl-L-serine + Hydrogen sulfide => L-Cysteine. O-Acetyl-L-serine + Hydrogen sulfide <=> L-Cysteine + Acetate (R00897, EC 2.5.1.47). Catalysed by cysteine synthase: Dbac_1638.

Lysine biosynthesis, succinyl-DAP pathway, aspartate => lysine (module M00016, partly present):
1) L-Aspartate => 4-Phospho-L-aspartate. Reaction R00480 (Dbac_0700, Dbac_1347), as in step 1 of module M00527.
2) 4-Phospho-L-aspartate => L-Aspartate 4-semialdehyde. Reaction R02291 (Dbac_1757), as in step 2 of module M00527.
3) L-Aspartate 4-semialdehyde => (2S,4S)-4-Hydroxy-2,3,4,5-tetrahydrodipicolinate. Reaction R10147 (Dbac_0647), as in step 3 of module M00527.
4) (2S,4S)-4-Hydroxy-2,3,4,5-tetrahydrodipicolinate => 2,3,4,5-Tetrahydrodipicolinate. Reaction R04198 (Dbac_1152, Dbac_2077), as in step 4 of module M00527. Alternatively: Reaction R04199 (Dbac_1152, Dbac_2077), as in step 4 of module M00527.
5) 2,3,4,5-Tetrahydrodipicolinate => N-Succinyl-2-L-amino-6-oxoheptanedioate. Reaction R04365. No gene is listed for this step.
6) N-Succinyl-2-L-amino-6-oxoheptanedioate => N-Succinyl-LL-2,6-diaminoheptanedioate. N-Succinyl-LL-2,6-diaminoheptanedioate + 2-Oxoglutarate <=> N-Succinyl-2-L-amino-6-oxoheptanedioate + L-Glutamate (R04475, EC 2.6.1.17). Catalysed by acetylornithine/N-succinyldiaminopimelate aminotransferase: Dbac_2872.
7) N-Succinyl-LL-2,6-diaminoheptanedioate => LL-2,6-Diaminoheptanedioate. N-Succinyl-LL-2,6-diaminoheptanedioate + H2O <=> Succinate + LL-2,6-Diaminoheptanedioate (R02734, EC 3.5.1.18). Catalysed by succinyl-diaminopimelate desuccinylase: Dbac_2049.
8) LL-2,6-Diaminoheptanedioate => meso-2,6-Diaminoheptanedioate. Reaction R02735 (Dbac_0648), as in step 6 of module M00527.
9) meso-2,6-Diaminoheptanedioate => L-Lysine. Reaction R00451 (Dbac_1468), as in step 7 of module M00527.

Histidine biosynthesis, PRPP => histidine (module M00026, partly present):
1) 5-Phospho-alpha-D-ribose 1-diphosphate => 1-(5-Phospho-D-ribosyl)-ATP. 1-(5-Phospho-D-ribosyl)-ATP + Diphosphate <=> ATP + 5-Phospho-alpha-D-ribose 1-diphosphate (R01071, EC 2.4.2.17). Catalysed by ATP phosphoribosyltransferase: Dbac_3087.
2) 1-(5-Phospho-D-ribosyl)-ATP => Phosphoribosyl-AMP. Reaction R04035. No gene is listed for this step.
3) Phosphoribosyl-AMP => 5-(5-Phospho-D-ribosylaminoformimino)-1-(5-phosphoribosyl)-imidazole-4-carboxamide. Phosphoribosyl-AMP + H2O <=> 5-(5-Phospho-D-ribosylaminoformimino)-1-(5-phosphoribosyl)-imidazole-4-carboxamide (R04037, EC 3.5.4.19). Catalysed by phosphoribosyl-AMP cyclohydrolase: Dbac_3088.
4) 5-(5-Phospho-D-ribosylaminoformimino)-1-(5-phosphoribosyl)-imidazole-4-carboxamide <=> N-(5'-Phospho-D-1'-ribulosylformimino)-5-amino-1-(5''-phospho-D-ribosyl)-4-imidazolecarboxamide (R04640, EC 5.3.1.16). Catalysed by phosphoribosylformimino-5-aminoimidazole carboxamide ribotide isomerase: Dbac_2491.
5) N-(5'-Phospho-D-1'-ribulosylformimino)-5-amino-1-(5''-phospho-D-ribosyl)-4-imidazolecarboxamide => D-erythro-1-(Imidazol-4-yl)glycerol 3-phosphate. N-(5'-Phospho-D-1'-ribulosylformimino)-5-amino-1-(5''-phospho-D-ribosyl)-4-imidazolecarboxamide + L-Glutamine <=> D-erythro-1-(Imidazol-4-yl)glycerol 3-phosphate + 1-(5'-Phosphoribosyl)-5-amino-4-imidazolecarboxamide + L-Glutamate (R04558, EC 4.3.2.10). Catalysed by imidazole glycerol-phosphate synthase subunit HisF: Dbac_3480; imidazole glycerol-phosphate synthase subunit HisH: Dbac_3481.
6) D-erythro-1-(Imidazol-4-yl)glycerol 3-phosphate => 3-(Imidazol-4-yl)-2-oxopropyl phosphate. D-erythro-1-(Imidazol-4-yl)glycerol 3-phosphate <=> 3-(Imidazol-4-yl)-2-oxopropyl phosphate + H2O (R03457, EC 4.2.1.19). Catalysed by imidazoleglycerol-phosphate dehydratase: Dbac_2493.
7) 3-(Imidazol-4-yl)-2-oxopropyl phosphate => L-Histidinol phosphate. L-Histidinol phosphate + 2-Oxoglutarate <=> 3-(Imidazol-4-yl)-2-oxopropyl phosphate + L-Glutamate (R03243, EC 2.6.1.9). Catalysed by histidinol-phosphate aminotransferase: Dbac_0507.
8) L-Histidinol phosphate => L-Histidinol. L-Histidinol phosphate + H2O <=> L-Histidinol + Orthophosphate (R03013, EC 3.1.3.15). Catalysed by histidinol-phosphatase (PHP family): Dbac_3423.
9) L-Histidinol => L-Histidinal. L-Histidinol + NAD+ <=> L-Histidinal + NADH + H+ (R03012, EC 1.1.1.23). Catalysed by histidinol dehydrogenase: Dbac_0309.
10) L-Histidinal => L-Histidine. L-Histidinal + H2O + NAD+ <=> L-Histidine + NADH + H+ (R01163, EC 1.1.1.23). Catalysed by histidinol dehydrogenase: Dbac_0309.

Methionine biosynthesis, aspartate => homoserine => methionine (module M00017, partly present):
1) L-Aspartate => 4-Phospho-L-aspartate. Reaction R00480 (Dbac_0700, Dbac_1347), as in step 1 of module M00527.
2) 4-Phospho-L-aspartate => L-Aspartate 4-semialdehyde. Reaction R02291 (Dbac_1757), as in step 2 of module M00527.
3) L-Aspartate 4-semialdehyde => L-Homoserine. L-Homoserine + NAD+ <=> L-Aspartate 4-semialdehyde + NADH + H+ (R01773, EC 1.1.1.3). Catalysed by homoserine dehydrogenase: Dbac_3388. Alternatively: L-Homoserine + NADP+ <=> L-Aspartate 4-semialdehyde + NADPH + H+ (R01775, EC 1.1.1.3). Catalysed by homoserine dehydrogenase: Dbac_3388.
4) L-Homoserine => O-Succinyl-L-homoserine. Succinyl-CoA + L-Homoserine <=> CoA + O-Succinyl-L-homoserine (R01777, EC 2.3.1.46). Catalysed by homoserine O-acetyltransferase/O-succinyltransferase: Dbac_2134.
5) O-Succinyl-L-homoserine => L-Cystathionine. Reaction R03260. No gene is listed for this step.
6) From the product of step 3: L-Homoserine => O-Phospho-L-homoserine. Reaction R01771. No gene is listed for this step.
7) O-Phospho-L-homoserine => L-Cystathionine. Reaction R13363. No gene is listed for this step.
8) L-Cystathionine => L-Homocysteine. L-Cystathionine + H2O <=> L-Homocysteine + Ammonia + Pyruvate (R01286, EC 4.4.1.13). Catalysed by cysteine-S-conjugate beta-lyase: Dbac_0426.
9) L-Homocysteine => L-Methionine. 5-Methyltetrahydrofolate + L-Homocysteine <=> Tetrahydrofolate + L-Methionine (R00946, EC 2.1.1.13). Catalysed by 5-methyltetrahydrofolate--homocysteine methyltransferase: Dbac_1858; methionine synthase / methylenetetrahydrofolate reductase (NADH): Dbac_0626.

Shikimate pathway, phosphoenolpyruvate + erythrose-4P => chorismate (module M00022, partly present):
1) Phosphoenolpyruvate + D-Erythrose 4-phosphate => 2-Dehydro-3-deoxy-D-arabino-heptonate 7-phosphate. Reaction R01826. No gene is listed for this step.
2) 2-Dehydro-3-deoxy-D-arabino-heptonate 7-phosphate => 3-Dehydroquinate. Reaction R03083. No gene is listed for this step.
3) 3-Dehydroquinate => 3-Dehydroshikimate. 3-Dehydroquinate <=> 3-Dehydroshikimate + H2O (R03084, EC 4.2.1.10). Catalysed by 3-dehydroquinate dehydratase II: Dbac_2481.
4) 3-Dehydroshikimate => Shikimate. Reaction R02413. No gene is listed for this step.
5) Shikimate => Shikimate 3-phosphate. ATP + Shikimate <=> ADP + Shikimate 3-phosphate (R02412, EC 2.7.1.71). Catalysed by shikimate kinase: Dbac_0517, Dbac_1377.
6) Shikimate 3-phosphate => 5-O-(1-Carboxyvinyl)-3-phosphoshikimate. Phosphoenolpyruvate + Shikimate 3-phosphate <=> Orthophosphate + 5-O-(1-Carboxyvinyl)-3-phosphoshikimate (R03460, EC 2.5.1.19). Catalysed by 3-phosphoshikimate 1-carboxyvinyltransferase: Dbac_2810.
7) 5-O-(1-Carboxyvinyl)-3-phosphoshikimate => Chorismate. 5-O-(1-Carboxyvinyl)-3-phosphoshikimate <=> Chorismate + Orthophosphate (R01714, EC 4.2.3.5). Catalysed by chorismate synthase: Dbac_2877.

Tyrosine biosynthesis, chorismate => HPP => tyrosine (module M00025, partly present):
1) Chorismate <=> Prephenate (R01715, EC 5.4.99.5). Catalysed by chorismate mutase / prephenate dehydratase: Dbac_2809.
2) Prephenate => 3-(4-Hydroxyphenyl)pyruvate. Prephenate + NAD+ <=> 3-(4-Hydroxyphenyl)pyruvate + CO2 + NADH + H+ (R01728, EC 1.3.1.12). Catalysed by prephenate dehydrogenase: Dbac_2811.
3) 3-(4-Hydroxyphenyl)pyruvate => L-Tyrosine. L-Tyrosine + 2-Oxoglutarate <=> 3-(4-Hydroxyphenyl)pyruvate + L-Glutamate (R00734, EC 2.6.1.1, 2.6.1.9). Catalysed by aspartate aminotransferase: Dbac_2014, Dbac_2987; histidinol-phosphate aminotransferase: Dbac_0507; aspartate aminotransferase: Dbac_3303.

Isoleucine biosynthesis, pyruvate => 2-oxobutanoate (module M00535, partly present):
1) Pyruvate => (R)-2-Methylmalate. Reaction R07399. No gene is listed for this step.
2) (R)-2-Methylmalate => 2-Methylmaleate. (R)-2-Methylmalate <=> 2-Methylmaleate + H2O (R03896, EC 4.2.1.35). Catalysed by 3-isopropylmalate/(R)-2-methylmalate dehydratase large subunit: Dbac_1742; 3-isopropylmalate/(R)-2-methylmalate dehydratase small subunit: Dbac_1741.
3) 2-Methylmaleate => D-erythro-3-Methylmalate. 2-Methylmaleate + H2O <=> D-erythro-3-Methylmalate (R03898, EC 4.2.1.35). Catalysed by 3-isopropylmalate/(R)-2-methylmalate dehydratase large subunit: Dbac_1742; 3-isopropylmalate/(R)-2-methylmalate dehydratase small subunit: Dbac_1741.
4) D-erythro-3-Methylmalate => 2-Oxobutanoate. 2-Oxobutanoate + CO2 + NADH + H+ <=> D-erythro-3-Methylmalate + NAD+ (R00994, EC 1.1.1.85). Catalysed by 3-isopropylmalate dehydrogenase: Dbac_1740.

Formaldehyde assimilation, ribulose monophosphate pathway (module M00345, partly present):
1) D-Ribulose 5-phosphate + Formaldehyde <=> D-arabino-Hex-3-ulose 6-phosphate. Reaction R05338. No gene is listed for this step.
2) D-arabino-Hex-3-ulose 6-phosphate <=> D-Fructose 6-phosphate. Reaction R05339. No gene is listed for this step.
3) D-Fructose 6-phosphate <=> D-Fructose 1,6-bisphosphate. ATP + D-Fructose 6-phosphate <=> ADP + D-Fructose 1,6-bisphosphate (R00756, EC 2.7.1.11). Catalysed by 6-phosphofructokinase 1: Dbac_0531; ATP-dependent phosphofructokinase / diphosphate-dependent phosphofructokinase: Dbac_2129.
4) D-Fructose 1,6-bisphosphate <=> D-Glyceraldehyde 3-phosphate. D-Fructose 1,6-bisphosphate <=> Glycerone phosphate + D-Glyceraldehyde 3-phosphate (R01068, EC 4.1.2.13). Catalysed by fructose-bisphosphate aldolase, class II: Dbac_0092; fructose-bisphosphate aldolase, class I: Dbac_3110; fructose-bisphosphate aldolase / 2-amino-3,7-dideoxy-D-threo-hept-6-ulosonate synthase: Dbac_2807.

Further reactions:
- L-Methionine => S-Adenosyl-L-methionine. Orthophosphate + Diphosphate + S-Adenosyl-L-methionine <=> ATP + L-Methionine + H2O (R00177, EC 2.5.1.6). Catalysed by S-adenosylmethionine synthetase: Dbac_2303.
- O-Phospho-L-homoserine => L-Threonine. O-Phospho-L-homoserine + H2O <=> L-Threonine + Orthophosphate (R01466, EC 4.2.3.1). Catalysed by threonine synthase: Dbac_3375.
- O-Phospho-L-serine => L-Serine. O-Phospho-L-serine + H2O <=> L-Serine + Orthophosphate (R00582, EC 3.1.3.3). Catalysed by phosphoserine phosphatase: Dbac_3017.
- Prephenate => Phenylpyruvate. Prephenate <=> Phenylpyruvate + H2O + CO2 (R01373, EC 4.2.1.51). Catalysed by chorismate mutase / prephenate dehydratase: Dbac_2809.
- Phenylpyruvate => L-Phenylalanine. L-Phenylalanine + 2-Oxoglutarate <=> Phenylpyruvate + L-Glutamate (R00694, EC 2.6.1.1, 2.6.1.9). Catalysed by aspartate aminotransferase: Dbac_2014, Dbac_2987; histidinol-phosphate aminotransferase: Dbac_0507; aspartate aminotransferase: Dbac_3303.
- L-Arogenate => L-Phenylalanine. L-Arogenate <=> L-Phenylalanine + H2O + CO2 (R00691, EC 4.2.1.51). Catalysed by chorismate mutase / prephenate dehydratase: Dbac_2809.
- D-Ribose 5-phosphate => 5-Phospho-alpha-D-ribose 1-diphosphate. ATP + D-Ribose 5-phosphate <=> AMP + 5-Phospho-alpha-D-ribose 1-diphosphate (R01049, EC 2.7.6.1). Catalysed by ribose-phosphate pyrophosphokinase: Dbac_0673.
- Pyruvate => Oxaloacetate. ATP + Pyruvate + HCO3- <=> ADP + Orthophosphate + Oxaloacetate (R00344, EC 6.4.1.1). Catalysed by pyruvate carboxylase: Dbac_0873, Dbac_2160.
- 3-Methyl-2-oxobutanoic acid => alpha-Isopropylmalate. alpha-Isopropylmalate + CoA <=> Acetyl-CoA + 3-Methyl-2-oxobutanoic acid + H2O (R01213, EC 2.3.3.13). Catalysed by 2-isopropylmalate synthase: Dbac_1743, Dbac_2425.
- alpha-Isopropylmalate => (2R,3S)-3-Isopropylmalate. (2R,3S)-3-Isopropylmalate <=> alpha-Isopropylmalate (R10170, EC 4.2.1.33). Catalysed by 3-isopropylmalate/(R)-2-methylmalate dehydratase large subunit: Dbac_1742; 3-isopropylmalate/(R)-2-methylmalate dehydratase small subunit: Dbac_1741.
- (2R,3S)-3-Isopropylmalate => 4-Methyl-2-oxopentanoate. (2R,3S)-3-Isopropylmalate + NAD+ <=> 4-Methyl-2-oxopentanoate + CO2 + NADH + H+ (R10052, EC 1.1.1.85). Catalysed by 3-isopropylmalate dehydrogenase: Dbac_1740.
- L-Aspartate <=> Oxaloacetate. L-Aspartate + 2-Oxoglutarate <=> Oxaloacetate + L-Glutamate (R00355, EC 2.6.1.1). Catalysed by aspartate aminotransferase: Dbac_2014, Dbac_2987; aspartate aminotransferase: Dbac_3303.
- L-Aspartate => L-Asparagine. ATP + L-Aspartate + L-Glutamine + H2O <=> AMP + Diphosphate + L-Asparagine + L-Glutamate (R00578, EC 6.3.5.4). Catalysed by asparagine synthase (glutamine-hydrolysing): Dbac_0125, Dbac_2388, Dbac_3261.
- L-Glutamate => L-Glutamine. ATP + L-Glutamate + Ammonia <=> ADP + Orthophosphate + L-Glutamine (R00253, EC 6.3.1.2). Catalysed by glutamine synthetase: Dbac_1496, Dbac_2819.
- L-Glutamine => L-Glutamate. 2 L-Glutamate + NADP+ <=> L-Glutamine + 2-Oxoglutarate + NADPH + H+ (R00114, EC 1.4.1.13). Catalysed by glutamate synthase (NADPH) large chain: Dbac_1371, Dbac_1640; glutamate synthase (NADPH) small chain: Dbac_0597, Dbac_0617.
- Glycine <=> L-Serine. 5,10-Methylenetetrahydrofolate + Glycine + H2O <=> Tetrahydrofolate + L-Serine (R00945, EC 2.1.2.1). Catalysed by glycine hydroxymethyltransferase: Dbac_0064.
- L-Serine => Pyruvate. L-Serine <=> Pyruvate + Ammonia (R00220, EC 4.3.1.17). Catalysed by L-serine dehydratase: Dbac_0917.
- 2-Oxoglutarate <=> L-Glutamate. L-Alanine + 2-Oxoglutarate <=> Pyruvate + L-Glutamate (R00258, EC 2.6.1.2). Catalysed by alanine-synthesizing transaminase: Dbac_1384.
- (S)-1-Pyrroline-5-carboxylate => L-Proline. L-Proline + NAD+ <=> (S)-1-Pyrroline-5-carboxylate + NADH + H+ (R01248, EC 1.5.1.2). Catalysed by pyrroline-5-carboxylate reductase: Dbac_2889.
- O-Phospho-L-serine => L-Cysteine. O-Phospho-L-serine + Hydrogen sulfide <=> L-Cysteine + Orthophosphate (R07274, EC 2.5.1.47). Catalysed by cysteine synthase: Dbac_1638.
- L-Histidinol => L-Histidine. L-Histidinol + 2 NAD+ + H2O <=> L-Histidine + 2 NADH + 2 H+ (R01158, EC 1.1.1.23). Catalysed by histidinol dehydrogenase: Dbac_0309.
- L-Leucine <=> 4-Methyl-2-oxopentanoate. L-Leucine + 2-Oxoglutarate <=> 4-Methyl-2-oxopentanoate + L-Glutamate (R01090, EC 2.6.1.42). Catalysed by branched-chain amino acid aminotransferase: Dbac_0183, Dbac_0193, Dbac_1756.

Modules complete in this genome:
- Lysine biosynthesis, DAP aminotransferase pathway, aspartate => lysine (M00527)
- Valine/isoleucine biosynthesis, pyruvate => valine / 2-oxobutanoate => isoleucine (M00019)
- Cysteine biosynthesis, serine => cysteine (M00021)
- Tryptophan biosynthesis, chorismate => tryptophan (M00023)
- Ornithine biosynthesis, glutamate => ornithine (M00028)
- Citrate cycle, first carbon oxidation, oxaloacetate => 2-oxoglutarate (M00010)
- Glycolysis, core module involving three-carbon compounds (M00002)
- PRPP biosynthesis, ribose-5P => PRPP (M00005)
- Pentose phosphate pathway, non-oxidative phase, fructose-6P => ribose-5P (M00007)
- Proline biosynthesis, glutamate => proline (M00015)
- Leucine biosynthesis, 2-oxoisovalerate => 2-oxoisocaproate (M00432)
- Arginine biosynthesis, ornithine => arginine (M00844)
